EMBL GEMs Alloprevotella rava F0323: Histidine metabolism
Organism: Alloprevotella rava F0323
5 reactions and 4 genes.
The model file names no subsystems; reactions are grouped by the subsystem or pathway that their identifiers have in BiGG, VMH, KEGG or MetaCyc, so a group may be only a fragment of its pathway.

1. Histidase r (HISDr), EC 4.3.1.3
   L-Histidine -> Ammonium + Urocanate  (cytosol)
   Genes: WP_009347147.1

2. Urocanase (URCN), EC 4.2.1.49
   H2O + Urocanate -> 4-Imidazolone-5-propanoate  (cytosol)
   Genes: WP_040597461.1

3. Imidazolonepropionase (IZPN), EC 3.5.2.7
   H2O + 4-Imidazolone-5-propanoate -> H+ + N-Formimidoyl-L-glutamate  (cytosol)
   Genes: WP_009347148.1

4. N-Formyl-L-glutamate amidohydrolase (NFORGLUAH), EC 3.5.1.68
   H2O + N-Formyl-L-glutamate -> Formate + L-Glutamate + 2 H+  (cytosol)

5. Phosphoribosylpyrophosphate synthetase (PRPPS), EC 2.7.6.1
   ATP + Alpha-D-Ribose 5-phosphate <-> AMP + H+ + 5-Phospho-alpha-D-ribose 1-diphosphate  (cytosol)
   Genes: WP_009346730.1